# Cardiolipin Biosynthesis CL(10:0/i-18:0/18:2(9Z,11Z)/24:0) (PW183760)

Organism: Homo sapiens
Category: Metabolic

## Description
Cardiolipin (CL) is an important component of the inner mitochondrial membrane where it constitutes about 20% of the total lipid composition. It is essential for the optimal function of numerous enzymes that are involved in mitochondrial energy metabolism (Wikipedia). Cardiolipin biosynthesis occurs mainly in the mitochondria, but there also exists an alternative synthesis route for CDP-diacylglycerol that takes place in the endoplasmic reticulum. This second route may supplement this pathway. All membrane-localized enzymes are coloured dark green in the image. First, dihydroxyacetone phosphate (or glycerone phosphate) from glycolysis is used by the cytosolic enzyme glycerol-3-phosphate dehydrogenase [NAD(+)] to synthesize sn-glycerol 3-phosphate. Second, the mitochondrial outer membrane enzyme glycerol-3-phosphate acyltransferase esterifies an acyl-group to the sn-1 position of sn-glycerol 3-phosphate to form 1-acyl-sn-glycerol 3-phosphate (lysophosphatidic acid or LPA). Third, the enzyme 1-acyl-sn-glycerol-3-phosphate acyltransferase converts LPA into phosphatidic acid (PA or 1,2-diacyl-sn-glycerol 3-phosphate) by esterifying an acyl-group to the sn-2 position of the glycerol backbone. PA is then transferred to the inner mitochondrial membrane to continue cardiolipin synthesis. Fourth, magnesium-dependent phosphatidate cytidylyltransferase catalyzes the conversion of PA into CDP-diacylglycerol. Fifth, CDP-diacylglycerol--glycerol-3-phosphate 3-phosphatidyltransferase synthesizes phosphatidylglycerophosphate (PGP). Sixth, phosphatidylglycerophosphatase and protein-tyrosine phosphatase dephosphorylates PGP to form phosphatidylglycerol (PG). Last, cardiolipin synthase catalyzes the synthesis of cardiolipin by transferring a phosphatidyl group from a second CDP-diacylglycerol to PG. It requires a divalent metal cation cofactor.

## References
PMID 16678169, PMID 21173190, PMID 22409430, PMID 18238778, PMID 16460752